Cardiolipin Biosynthesis CL(15:0/a-17:0/23:0/a-25:0) (SMP0663210)

Organism: Rattus norvegicus
Category: Metabolite Pathway / Metabolic
Propagated by homology from SMP0222698

Description:
Cardiolipin (CL) is an important component of the inner mitochondrial membrane where it constitutes about 20% of the total lipid composition. It is essential for the optimal function of numerous enzymes that are involved in mitochondrial energy metabolism (Wikipedia). Cardiolipin biosynthesis occurs mainly in the mitochondria, but there also exists an alternative synthesis route for CDP-diacylglycerol that takes place in the endoplasmic reticulum. This second route may supplement this pathway. All membrane-localized enzymes are coloured dark green in the image. First, dihydroxyacetone phosphate (or glycerone phosphate) from glycolysis is used by the cytosolic enzyme glycerol-3-phosphate dehydrogenase [NAD(+)] to synthesize sn-glycerol 3-phosphate. Second, the mitochondrial outer membrane enzyme glycerol-3-phosphate acyltransferase esterifies an acyl-group to the sn-1 position of sn-glycerol 3-phosphate to form 1-acyl-sn-glycerol 3-phosphate (lysophosphatidic acid or LPA). Third, the enzyme 1-acyl-sn-glycerol-3-phosphate acyltransferase converts LPA into phosphatidic acid (PA or 1,2-diacyl-sn-glycerol 3-phosphate) by esterifying an acyl-group to the sn-2 position of the glycerol backbone. PA is then transferred to the inner mitochondrial membrane to continue cardiolipin synthesis. Fourth, magnesium-dependent phosphatidate cytidylyltransferase catalyzes the conversion of PA into CDP-diacylglycerol. Fifth, CDP-diacylglycerol--glycerol-3-phosphate 3-phosphatidyltransferase synthesizes phosphatidylglycerophosphate (PGP). Sixth, phosphatidylglycerophosphatase and protein-tyrosine phosphatase dephosphorylates PGP to form phosphatidylglycerol (PG). Last, cardiolipin synthase catalyzes the synthesis of cardiolipin by transferring a phosphatidyl group from a second CDP-diacylglycerol to PG. It requires a divalent metal cation cofactor.

References:
PMID 15057822, PMID 22673903, PMID 15489334, PMID 15632090